# Cardiolipin Biosynthesis CL(i-12:0/13:0/i-15:0/i-16:0) (SMP0228204)

Organism: Homo sapiens
Category: Metabolite Pathway / Metabolic

## Description
Cardiolipin (CL) is an important component of the inner mitochondrial membrane where it constitutes about 20% of the total lipid composition. It is essential for the optimal function of numerous enzymes that are involved in mitochondrial energy metabolism (Wikipedia). Cardiolipin biosynthesis occurs mainly in the mitochondria, but there also exists an alternative synthesis route for CDP-diacylglycerol that takes place in the endoplasmic reticulum. This second route may supplement this pathway. All membrane-localized enzymes are coloured dark green in the image. First, dihydroxyacetone phosphate (or glycerone phosphate) from glycolysis is used by the cytosolic enzyme glycerol-3-phosphate dehydrogenase [NAD(+)] to synthesize sn-glycerol 3-phosphate. Second, the mitochondrial outer membrane enzyme glycerol-3-phosphate acyltransferase esterifies an acyl-group to the sn-1 position of sn-glycerol 3-phosphate to form 1-acyl-sn-glycerol 3-phosphate (lysophosphatidic acid or LPA). Third, the enzyme 1-acyl-sn-glycerol-3-phosphate acyltransferase converts LPA into phosphatidic acid (PA or 1,2-diacyl-sn-glycerol 3-phosphate) by esterifying an acyl-group to the sn-2 position of the glycerol backbone. PA is then transferred to the inner mitochondrial membrane to continue cardiolipin synthesis. Fourth, magnesium-dependent phosphatidate cytidylyltransferase catalyzes the conversion of PA into CDP-diacylglycerol. Fifth, CDP-diacylglycerol--glycerol-3-phosphate 3-phosphatidyltransferase synthesizes phosphatidylglycerophosphate (PGP). Sixth, phosphatidylglycerophosphatase and protein-tyrosine phosphatase dephosphorylates PGP to form phosphatidylglycerol (PG). Last, cardiolipin synthase catalyzes the synthesis of cardiolipin by transferring a phosphatidyl group from a second CDP-diacylglycerol to PG. It requires a divalent metal cation cofactor.

## Proteins
Glycerol-3-phosphate dehydrogenase [NAD(+)], cytoplasmic (GPD1, P21695); 1-Acyl-sn-glycerol-3-phosphate acyltransferase epsilon (AGPAT5, Q9NUQ2); Phosphatidate cytidylyltransferase 2 (CDS2, O95674); CDP-diacylglycerol--glycerol-3-phosphate 3-phosphatidyltransferase, mitochondrial (PGS1, Q32NB8); Phosphatidylglycerophosphatase and protein-tyrosine phosphatase 1 (PTPMT1, Q8WUK0); Cardiolipin synthase (CRLS1, Q9UJA2); Glycerol-3-phosphate acyltransferase

## Genes in the diagram
GPAM

## Metabolites
CDP-DG(i-15:0/i-16:0); Coenzyme A; Cytidine monophosphate; Cytidine triphosphate; Dihydroxyacetone phosphate; Glycerol 3-phosphate; Hydrogen Ion; Isododecanoyl-CoA; LysoPA(i-12:0/0:0); NAD; NADH; PG(16:0/16:0); Phosphate; Pyrophosphate; Tridecanoyl-CoA; Water

## Reactions among these elements
1. Dihydroxyacetone phosphate + NADH => Glycerol 3-phosphate + NAD; catalyst: Glycerol-3-phosphate dehydrogenase [NAD(+)], cytoplasmic (GPD1)
2. Isododecanoyl-CoA + Glycerol 3-phosphate => Coenzyme A + LysoPA(i-12:0/0:0); catalyst: Glycerol-3-phosphate acyltransferase (GPAM)

## References
PMID 16678169, PMID 21173190, PMID 22409430, PMID 18238778, PMID 16460752, PMID 24549054, PMID 7772607, PMID 14702039, PMID 17974005